# Metabolic pathways - Rhinichthys klamathensis goyatoka (western speckled dace) (part 11 of 12)
KEGG pathway rkg01100
Organism: Rhinichthys klamathensis goyatoka (western speckled dace) (Eukaryotes > Animals > Fishes > Cypriniformes)
The steps and any description are KEGG's general ones. This genome's genes are matched to them by orthology.

[Further reactions]
Prostaglandin D2 <=> Prostaglandin H2. Prostaglandin H2 <=> Prostaglandin D2 (R02266, EC 5.3.99.2). Catalysed by prostaglandin-H2 D-isomerase: zgc:153704 (130078710), 130087653.
Thromboxane A2 <=> Prostaglandin H2. Prostaglandin H2 <=> Thromboxane A2 (R02268, EC 5.3.99.5). Catalysed by thromboxane-A synthase: tbxas1 (130094839).
Nicotinamide-beta-riboside <=> Nicotinamide. Nicotinamide-beta-riboside + Orthophosphate <=> Nicotinamide + alpha-D-Ribose 1-phosphate (R02294, EC 2.4.2.1). Catalysed by purine-nucleoside phosphorylase: pnp5b, pnp4a, pnp5a, pnp6, pnp4b.
Nicotinamide-beta-riboside <=> Nicotinamide D-ribonucleotide. Nicotinamide D-ribonucleotide + H2O <=> Nicotinamide-beta-riboside + Orthophosphate (R02323, EC 3.1.3.5). Catalysed by 5'-nucleotidase: nt5c1aa, 130071364, nt5c2a, nt5c1ba, 130086041, nt5c2l1, nt5c2b, nt5c1ab, nt5c1bb; 5'-nucleotidase: nt5e.
Nicotinamide D-ribonucleotide <=> NAD+. NAD+ + H2O <=> AMP + Nicotinamide D-ribonucleotide (R00103, EC 3.6.1.22, 3.6.1.9). Catalysed by ectonucleotide pyrophosphatase/phosphodiesterase family member 1/3: 130092426, enpp1; NAD+ diphosphatase: nudt12, nudt13.
Nicotinamide D-ribonucleotide <=> NAD+. ATP + Nicotinamide D-ribonucleotide <=> Diphosphate + NAD+ (R00137, EC 2.7.7.1, 2.7.7.18). Catalysed by nicotinamide mononucleotide adenylyltransferase: nmnat2, nmnat1, nmnat3.
Nicotinamide D-ribonucleotide <=> Nicotinamide. Nicotinamide D-ribonucleotide + Diphosphate <=> Nicotinamide + 5-Phospho-alpha-D-ribose 1-diphosphate (R01271, EC 2.4.2.12). Catalysed by nicotinamide phosphoribosyltransferase: nampt2 (130075956), nampt1 (130080053).
Nicotinamide-beta-riboside <=> Nicotinamide D-ribonucleotide. ATP + Nicotinamide-beta-riboside <=> ADP + Nicotinamide D-ribonucleotide (R02324, EC 2.7.1.22). Catalysed by nicotinamide/nicotinate riboside kinase: nmrk2, mibp, mibp2.
Bilirubin <=> Bilirubin beta-diglucuronide. 2 UDP-glucuronate + Bilirubin <=> 2 UDP + Bilirubin beta-diglucuronide (R02389, EC 2.4.1.17). Catalysed by glucuronosyltransferase: 130069104, ugt5g1, 130076541, 130082834, ugt1b1, 130088159, 130088161, 130104456, ugt5a1, 130104460.
Bilirubin <=> Biliverdin. Bilirubin + NAD+ <=> Biliverdin + NADH + H+ (R02391, EC 1.3.1.24). Catalysed by biliverdin reductase: blvra (130087208); biliverdin reductase / flavin reductase: blvrb (130069968).
Bilirubin <=> Biliverdin. Bilirubin + NADP+ <=> Biliverdin + NADPH + H+ (R02393, EC 1.3.1.24). Catalysed by biliverdin reductase: blvra; biliverdin reductase / flavin reductase: blvrb.
Cysteamine <=> Hypotaurine. Cysteamine + Oxygen <=> Hypotaurine (R02467, EC 1.13.11.19). Catalysed by cysteamine dioxygenase: adoa (130080511), adob (130088316).
Deoxycytidine <=> Deoxyuridine. Deoxycytidine + H2O <=> Deoxyuridine + Ammonia (R02485, EC 3.5.4.5). Catalysed by cytidine deaminase: cdab, cdaa, zgc:103586.
Deoxyuridine <=> dUMP. ATP + Deoxyuridine <=> ADP + dUMP (R02099, EC 2.7.1.21). Catalysed by thymidine kinase: tk1, tk2.
Deoxyuridine <=> dUMP. dUMP + H2O <=> Deoxyuridine + Orthophosphate (R02102, EC 3.1.3.5, 3.1.3.89). Catalysed by 5'-nucleotidase: nt5c1aa, 130071364, nt5c2a, nt5c1ba, 130086041, nt5c2l1, nt5c2b, nt5c1ab, nt5c1bb; 5'-deoxynucleotidase: hddc2; 5'-nucleotidase: nt5e.
Deoxyuridine <=> Uracil. Deoxyuridine + Orthophosphate <=> Uracil + 2-Deoxy-D-ribose 1-phosphate (R02484, EC 2.4.2.3, 2.4.2.4, 2.4.2.1). Catalysed by uridine phosphorylase: upp1, upp2; thymidine phosphorylase: tymp; purine-nucleoside phosphorylase: pnp5b, pnp4a, pnp5a, pnp6, pnp4b.
(R)-Lactaldehyde <=> Methylglyoxal. (R)-Lactaldehyde + NAD+ <=> Methylglyoxal + NADH + H+ (R02527, EC 1.1.1.79). Catalysed by glyoxylate/hydroxypyruvate reductase: grhprb, grhpra.
(R)-S-Lactoylglutathione <=> Methylglyoxal. (R)-S-Lactoylglutathione <=> Glutathione + Methylglyoxal (R02530, EC 4.4.1.5). Catalysed by lactoylglutathione lyase: glo1 (130085051).
Prostaglandin F2alpha <=> Prostaglandin E2. Prostaglandin F2alpha + NADP+ <=> Prostaglandin E2 + NADPH + H+ (R02581, EC 1.1.1.184, 1.1.1.189). Catalysed by carbonyl reductase 1: cbr1, cbr1l.
Prostaglandin E2 <=> Prostaglandin H2. Prostaglandin H2 <=> Prostaglandin E2 (R02265, EC 5.3.99.3). Catalysed by microsomal prostaglandin-E synthase 2: ptgesl (130072394); microsomal prostaglandin-E synthase 1: ptges (130078297); cytosolic prostaglandin-E synthase: ptges3b (130073011), ptges3a (130073235).
N-Trimethyl-2-aminoethylphosphonate <=> CMP-N-trimethyl-2-aminoethylphosphonate. CTP + N-Trimethyl-2-aminoethylphosphonate <=> Diphosphate + CMP-N-trimethyl-2-aminoethylphosphonate (R02590, EC 2.7.7.15). Catalysed by choline-phosphate cytidylyltransferase: pcyt1ab, pcyt1ba, pcyt1bb, pcyt1aa.
CMP-N-trimethyl-2-aminoethylphosphonate <=> Diacylglyceryl-N-trimethyl-2-aminoethylphosphonate. CMP-N-trimethyl-2-aminoethylphosphonate + 1,2-Diacyl-sn-glycerol <=> CMP + Diacylglyceryl-N-trimethyl-2-aminoethylphosphonate (R04922, EC 2.7.8.2). Catalysed by diacylglycerol cholinephosphotransferase: chpt1; choline/ethanolamine phosphotransferase: cept1b, cept1a.
beta-D-Fructose 2,6-bisphosphate <=> beta-D-Fructose 6-phosphate. beta-D-Fructose 2,6-bisphosphate + H2O <=> beta-D-Fructose 6-phosphate + Orthophosphate (R02731, EC 3.1.3.46). Catalysed by 6-phosphofructo-2-kinase / fructose-2,6-biphosphatase 3: pfkfb3 (130092551); fructose-2,6-bisphosphatase: tigarb (130069582), tigara (130085290).
beta-D-Fructose 6-phosphate <=> alpha-D-Glucose 6-phosphate. alpha-D-Glucose 6-phosphate <=> beta-D-Fructose 6-phosphate (R02740, EC 5.3.1.9). Catalysed by glucose-6-phosphate isomerase: gpib, gpia.
2-Deoxy-D-ribose 1-phosphate <=> 2-Deoxy-D-ribose 5-phosphate (R02749, EC 5.4.2.7). Catalysed by phosphoglucomutase / phosphopentomutase: pgm2.
2-Deoxy-D-ribose 5-phosphate <=> D-Glyceraldehyde 3-phosphate. 2-Deoxy-D-ribose 5-phosphate <=> D-Glyceraldehyde 3-phosphate + Acetaldehyde (R01066, EC 4.1.2.4). Catalysed by deoxyribose-phosphate aldolase: dera (130089896).
2-Deoxy-D-ribose 5-phosphate <=> Deoxyribose. 2-Deoxy-D-ribose 5-phosphate + ADP <=> Deoxyribose + ATP (R02750, EC 2.7.1.15). Catalysed by ribokinase: rbks.
3-Oxoacyl-[acyl-carrier protein] <=> (3R)-3-Hydroxyacyl-[acyl-carrier protein]. (3R)-3-Hydroxyacyl-[acyl-carrier protein] + NADP+ <=> 3-Oxoacyl-[acyl-carrier protein] + NADPH + H+ (R02767, EC 1.1.1.-). Catalysed by carbonyl reductase 4 / 3-oxoacyl-[acyl-carrier protein] reductase beta subunit: cbr4.
(3R)-3-Hydroxyacyl-[acyl-carrier protein] <=> trans-2,3-Dehydroacyl-[acyl-carrier protein]. (3R)-3-Hydroxyacyl-[acyl-carrier protein] <=> trans-2,3-Dehydroacyl-[acyl-carrier protein] + H2O (R10208, EC 4.2.1.-). Catalysed by 3-hydroxyacyl-thioester dehydratase, animal type: 130077327.
P1,P4-Bis(5'-xanthosyl) tetraphosphate <=> XTP. P1,P4-Bis(5'-xanthosyl) tetraphosphate + H2O <=> XTP + Xanthosine 5'-phosphate (R02805, EC 3.6.1.17). Catalysed by bis(5'-nucleosidyl)-tetraphosphatase: nudt2.
XTP <=> Xanthosine 5'-phosphate. XTP + H2O <=> Xanthosine 5'-phosphate + Diphosphate (R02720, EC 3.6.1.66). Catalysed by XTP/dITP diphosphohydrolase: itpa.
21-Deoxycortisol <=> Cortisol. 21-Deoxycortisol + [Reduced NADPH---hemoprotein reductase] + Oxygen <=> Cortisol + [Oxidized NADPH---hemoprotein reductase] + H2O (R02838, EC 1.14.14.16). Catalysed by steroid 21-monooxygenase: cyp21a2.
5-Hydroxyindoleacetaldehyde <=> Serotonin. Serotonin + H2O + Oxygen <=> 5-Hydroxyindoleacetaldehyde + Ammonia + Hydrogen peroxide (R02908, EC 1.4.3.4). Catalysed by monoamine oxidase: maoa, si:ch211-127i16.2.
Pantetheine <=> Pantetheine 4'-phosphate. ATP + Pantetheine <=> ADP + Pantetheine 4'-phosphate (R02971, EC 2.7.1.33). Catalysed by type II pantothenate kinase: pank2, pank1b, pank1a.
Leukotriene B4 <=> Leukotriene A4. Leukotriene A4 + H2O <=> Leukotriene B4 (R03057, EC 3.3.2.6). Catalysed by leukotriene-A4 hydrolase: lta4h (130079988).
Leukotriene A4 <=> 5(S)-HPETE. 5(S)-HPETE <=> Leukotriene A4 + H2O (R03058, EC 1.13.11.34). Catalysed by arachidonate 5-lipoxygenase: 130070412, 130076720, alox5a (130083106).
5(S)-HPETE <=> Arachidonate. Arachidonate + Oxygen <=> 5(S)-HPETE (R01595, EC 1.13.11.34). Catalysed by arachidonate 5-lipoxygenase: 130070412, 130076720, alox5a.
5(S)-HPETE <=> 5(S)-HETE. 2 Glutathione + 5(S)-HPETE <=> Glutathione disulfide + 5(S)-HETE + H2O (R07034, EC 1.11.1.12). Catalysed by phospholipid-hydroperoxide glutathione peroxidase: gpx4b, gpx4a.
Leukotriene C4 <=> Leukotriene A4. Leukotriene A4 + Glutathione <=> Leukotriene C4 (R03059, EC 4.4.1.20). Catalysed by leukotriene-C4 synthase: ltc4s (130102843).
3-Mercaptolactate <=> Mercaptopyruvate. 3-Mercaptolactate + NAD+ <=> Mercaptopyruvate + NADH + H+ (R03104, EC 1.1.1.27). Catalysed by L-lactate dehydrogenase: ldhba, ldha, ldhbb.
N-Formyl-L-aspartate <=> L-Aspartate. N-Formyl-L-aspartate + H2O <=> Formate + L-Aspartate (R00526, EC 3.5.1.15). Catalysed by aspartoacylase: aspa.
4-Trimethylammoniobutanal <=> 4-Trimethylammoniobutanoate. 4-Trimethylammoniobutanal + NAD+ + H2O <=> 4-Trimethylammoniobutanoate + NADH + H+ (R03283, EC 1.2.1.3, 1.2.1.47). Catalysed by aldehyde dehydrogenase (NAD+): 130069090, aldh3a2b, aldh3a1, aldh3a2a, aldh16a1; aldehyde dehydrogenase family 9 member A1: aldh9a1a.1, aldh9a1b; aldehyde dehydrogenase family 7 member A1: aldh7a1.
4-Trimethylammoniobutanoate <=> Carnitine. 4-Trimethylammoniobutanoate + 2-Oxoglutarate + Oxygen <=> Carnitine + Succinate + CO2 (R02397, EC 1.14.11.1). Catalysed by gamma-butyrobetaine dioxygenase: bbox1 (130099650).
Pseudouridine <=> Pseudouridine 5'-phosphate. ATP + Pseudouridine <=> ADP + Pseudouridine 5'-phosphate (R03315, EC 2.7.1.83). Catalysed by pseudouridylate synthase / pseudouridine kinase: zgc:136858.
D-myo-Inositol 1,3-bisphosphate <=> Inositol 1-phosphate. D-myo-Inositol 1,3-bisphosphate + H2O <=> Inositol 1-phosphate + Orthophosphate (R03330, EC 3.1.3.64). Catalysed by myotubularin: mtm1.
Protein lysine <=> Procollagen 5-hydroxy-L-lysine. Protein lysine + 2-Oxoglutarate + Oxygen <=> Procollagen 5-hydroxy-L-lysine + Succinate + CO2 (R03376, EC 1.14.11.4). Catalysed by procollagen-lysine,2-oxoglutarate 5-dioxygenase 1: plod1a (130082043); procollagen-lysine,2-oxoglutarate 5-dioxygenase 2: plod2 (130084456); lysyl hydroxylase/galactosyltransferase/glucosyltransferase: plod3 (130069421).
Procollagen 5-hydroxy-L-lysine <=> 5-(D-Galactosyloxy)-L-lysine-procollagen. UDP-alpha-D-galactose + Procollagen 5-hydroxy-L-lysine <=> UDP + 5-(D-Galactosyloxy)-L-lysine-procollagen (R03380, EC 2.4.1.50). Catalysed by collagen beta-1,O-galactosyltransferase: cercam (130073511), colgalt1a (130086124), colgalt2b (130086151), colgalt2a (130101123); lysyl hydroxylase/galactosyltransferase/glucosyltransferase: plod3.
L-Hydroxylysine <=> 5-Phosphooxy-L-lysine. GTP + L-Hydroxylysine <=> GDP + 5-Phosphooxy-L-lysine (R03378, EC 2.7.1.81). Catalysed by hydroxylysine kinase: hykk.2 (130093236).
5-Phosphooxy-L-lysine <=> L-2-Aminoadipate 6-semialdehyde. 5-Phosphooxy-L-lysine + H2O <=> L-2-Aminoadipate 6-semialdehyde + Ammonia + Orthophosphate (R10270, EC 4.2.3.134). Catalysed by 5-phosphonooxy-L-lysine phospho-lyase: phykpl (130096742).
1-(1-Alkenyl)-sn-glycero-3-phosphoethanolamine <=> sn-Glycero-3-phosphoethanolamine. 1-(1-Alkenyl)-sn-glycero-3-phosphoethanolamine + H2O <=> Aldehyde + sn-Glycero-3-phosphoethanolamine (R03415, EC 3.3.2.2). Catalysed by alkenylglycerophosphocholine hydrolase: tmem86b (130075239), tmem86a (130086012).
N6,N6,N6-Trimethyl-L-lysine <=> (3S)-3-Hydroxy-N6,N6,N6-trimethyl-L-lysine. N6,N6,N6-Trimethyl-L-lysine + 2-Oxoglutarate + Oxygen <=> (3S)-3-Hydroxy-N6,N6,N6-trimethyl-L-lysine + Succinate + CO2 (R03451, EC 1.14.11.8). Catalysed by trimethyllysine dioxygenase: tmlhe (130096836).
1D-myo-Inositol 3,4,5,6-tetrakisphosphate <=> 1D-myo-Inositol 1,3,4,5,6-pentakisphosphate. ATP + 1D-myo-Inositol 3,4,5,6-tetrakisphosphate <=> ADP + 1D-myo-Inositol 1,3,4,5,6-pentakisphosphate (R03479, EC 2.7.1.134). Catalysed by inositol-1,3,4-trisphosphate 5/6-kinase / inositol-tetrakisphosphate 1-kinase: itpk1b, itpk1a.
Phylloquinone <=> Vitamin K1 epoxide. Phylloquinone + Oxidized dithiothreitol + H2O <=> Vitamin K1 epoxide + Dithiothreitol (R03511, EC 1.17.4.4). Catalysed by vitamin-K-epoxide reductase (warfarin-sensitive): vkorc1l1 (130077417), vkorc1 (130080594).
Vitamin K1 epoxide <=> Phylloquinol. Gla protein + Vitamin K1 epoxide + H2O <=> Gla protein precursor + Phylloquinol + CO2 + Oxygen (R05144, EC 4.1.1.90). Catalysed by vitamin K-dependent gamma-carboxylase: ggcx (130087107).
2-Hydroxyglutarate <=> 2-Oxoglutarate. 2-Hydroxyglutarate + FAD <=> 2-Oxoglutarate + FADH2 (R03534, EC 1.1.99.2). Catalysed by 2-hydroxyglutarate dehydrogenase: l2hgdh (130088247).
Carbamate <=> Carbamoyl phosphate. ATP + Carbamate <=> ADP + Carbamoyl phosphate (R01395, EC 6.3.5.5). Catalysed by carbamoyl-phosphate synthase / aspartate carbamoyltransferase / dihydroorotase: cad.
L-Selenocysteine <=> L-Alanine + Hydrogen selenide. L-Selenocysteine + Reduced acceptor <=> Hydrogen selenide + L-Alanine + Acceptor (R03599, EC 4.4.1.16). Catalysed by selenocysteine lyase: scly (130081285).
Hydrogen selenide <=> Selenophosphoric acid. ATP + Hydrogen selenide + H2O <=> AMP + Selenophosphoric acid + Orthophosphate (R03595, EC 2.7.9.3). Catalysed by selenide, water dikinase: sephs3 (130081707), sephs1 (130085425).
Selenophosphoric acid <=> L-Selenocysteinyl-tRNA(Sec). O-Phosphoseryl-tRNA(Sec) + Selenophosphoric acid + H2O <=> L-Selenocysteinyl-tRNA(Sec) + 2 Orthophosphate (R08224, EC 2.9.1.2). Catalysed by O-phospho-L-seryl-tRNASec:L-selenocysteinyl-tRNA synthase: sepsecs (130090456).
Linoleate <=> Phosphatidylcholine. Phosphatidylcholine + H2O <=> 1-Acyl-sn-glycero-3-phosphocholine + Linoleate (R07064, EC 3.1.1.4). Catalysed by secretory phospholipase A2: pla2g10, proca1, pla2g1b, pla2g12b, pla2g12a; phospholipase B1, membrane-associated: plb1, si:dkey-177p2.18; cytosolic phospholipase A2: pla2g4f.1, pla2g4f.2, pla2g4aa, 130088372, pla2g4ab; calcium-independent phospholipase A2: pla2g6; HRAS-like suppressor 3: 130089768.
Glutaminyl-tRNA <=> L-Glutamine. ATP + L-Glutamine + tRNA(Gln) <=> AMP + Diphosphate + Glutaminyl-tRNA (R03652, EC 6.1.1.18). Catalysed by glutaminyl-tRNA synthetase: qars1 (130082000).
L-Dopachrome <=> 5,6-Dihydroxyindole-2-carboxylate (R03673, EC 5.3.3.12). Catalysed by dopachrome tautomerase: dct (130076008).
5,6-Dihydroxyindole-2-carboxylate <=> 5,6-Indolequinone-2-carboxylic acid. 2 5,6-Dihydroxyindole-2-carboxylate + Oxygen <=> 2 5,6-Indolequinone-2-carboxylic acid + 2 H2O (R08965, EC 1.14.18.-). Catalysed by tyrosinase-related protein 1: tyrp1b (130089508), tyrp1a (130106290).
5,6-Dihydroxyindole <=> Indole-5,6-quinone. 2 5,6-Dihydroxyindole + Oxygen <=> 2 Indole-5,6-quinone + 2 H2O (R04884, EC 1.14.18.1). Catalysed by tyrosinase: tyr.
2-Dehydro-3-deoxy-L-fuconate <=> L-Fuconate. L-Fuconate <=> 2-Dehydro-3-deoxy-L-fuconate + H2O (R03688, EC 4.2.1.68). Catalysed by L-fuconate dehydratase: enosf1 (130069360).
Aminoacetone <=> Methylglyoxal. Aminoacetone + H2O + Oxygen <=> Methylglyoxal + Ammonia + Hydrogen peroxide (R02529, EC 1.4.3.21, 1.4.3.4). Catalysed by monoamine oxidase: maoa, si:ch211-127i16.2; primary-amine oxidase: aoc2.
Linoleoyl-CoA <=> gamma-Linolenoyl-CoA. Linoleoyl-CoA + 2 Ferrocytochrome b5 + Oxygen + 2 H+ <=> gamma-Linolenoyl-CoA + 2 Ferricytochrome b5 + 2 H2O (R03814, EC 1.14.19.3). Catalysed by acyl-CoA 6-desaturase (Delta-6 desaturase): fads2 (130106492).
Tryparedoxin <=> Tryparedoxin disulfide. 2'-Deoxyribonucleoside diphosphate + Tryparedoxin disulfide + H2O <=> Ribonucleoside diphosphate + Tryparedoxin (R08363, EC 1.17.4.1). Catalysed by ribonucleoside-diphosphate reductase subunit M1: rrm1; ribonucleoside-diphosphate reductase subunit M2: rrm2b, 130075498.
Protein lysine <=> Protein N6-methyl-L-lysine. Protein lysine + S-Adenosyl-L-methionine <=> Protein N6-methyl-L-lysine + S-Adenosyl-L-homocysteine (R03875, EC 2.1.1.354, 2.1.1.355, 2.1.1.356, 2.1.1.357, 2.1.1.359, 2.1.1.360, 2.1.1.361, 2.1.1.364, 2.1.1.367, 2.1.1.370, 2.1.1.371, 2.1.1.60). Catalysed by [histone H3]-lysine9 N-methyltransferase (ecotropic virus integration site 1 protein): mecom (130077922); [histone H3]-lysine4 N-trimethyltransferase ASH1L: ash1l (130070828); [histone H3]-lysine4 N-trimethyltransferase MLL1: kmt2a (130096738); [histone H3]-lysine4 N-trimethyltransferase MLL2: kmt2d (130073522); [histone H3]-lysine4 N-trimethyltransferase MLL3: kmt2ca (130084410), kmt2cb (130096489); [histone H3]-lysine4 N-trimethyltransferase MLL5: kmt2e (130082666); [histone H3]-lysine9 N-trimethyltransferase SUV39H: suv39h1b (130094587), suv39h1a (130094655); [histone H3]-lysine9 N-trimethyltransferase EHMT: ehmt2 (130075535), ehmt1a (130089817); [histone H3]-lysine4 N-trimethyltransferase SETD1: setd1ba (130078096), setd1a (130088464), setd1bb (130102052); [histone H3]-lysine36 N-trimethyltransferase: setd2 (130070181); [histone H3]-lysine36 N-dimethyltransferase NSD2: nsd2 (130102898); [histone H3]-lysine4 N-dimethyltransferase / [histone H3]-lysine27 N-dimethyltransferase: nsd3 (130082943); [histone H3]-lysine4/36 N-trimethyltransferase SMYD: smyd1b (130076736), smyd2b (130084185), smyd3 (130089043), smyd2a (130100767); [histone H3]-lysine79 N-trimethyltransferase: dot1l (130089186); [histone H4]-lysine20 N-methyltransferase SETD8: kmt5ab (130069118), kmt5aa (130094948); [histone H3]-lysine27 N-trimethyltransferase EZH2: ezh2 (130087642); [histone H3]-lysine4 N-methyltransferase: setd7 (130089750); [histone H3]-lysine9 N-trimethyltransferase PRDM2: prdm2b (130085591), prdm2a (130094537); [histone H3]-lysine36 N-dimethyltransferase SETMAR: setmar (130083527); [histone H3]-lysine4 N-trimethyltransferase MLL4: kmt2bb (130070691), kmt2ba (130070833); [histone H3]-lysine36 N-dimethyltransferase NSD1: nsd1b (130095533), nsd1a (130095671); [histone H3]-lysine27 N-trimethyltransferase EZH1: ezh1 (130076064); [histone H3]-lysine9 N-trimethyltransferase SETDB2: setdb2 (130082208); calmodulin-lysine N-methyltransferase: camkmt (130073023); [histone H4]-lysine20 N-methyltransferase PRDM6: prdm6 (130076729); [histone H3]-lysine4 N-trimethyltransferase PRDM7/9: prdm9 (130080455); [histone H3]-lysine9 N-methyltransferase: prdm16 (130082039).
Protein N6-methyl-L-lysine <=> Protein N6,N6-dimethyl-L-lysine. S-Adenosyl-L-methionine + Protein N6-methyl-L-lysine <=> S-Adenosyl-L-homocysteine + Protein N6,N6-dimethyl-L-lysine (R04866, EC 2.1.1.354, 2.1.1.355, 2.1.1.356, 2.1.1.357, 2.1.1.359, 2.1.1.360, 2.1.1.362, 2.1.1.370, 2.1.1.371, 2.1.1.60). Catalysed by [histone H3]-lysine4 N-trimethyltransferase ASH1L: ash1l; [histone H3]-lysine4 N-trimethyltransferase MLL1: kmt2a; [histone H3]-lysine4 N-trimethyltransferase MLL2: kmt2d; [histone H3]-lysine4 N-trimethyltransferase MLL3: kmt2ca, kmt2cb; [histone H3]-lysine4 N-trimethyltransferase MLL5: kmt2e; [histone H3]-lysine9 N-trimethyltransferase SUV39H: suv39h1b, suv39h1a; [histone H3]-lysine9 N-trimethyltransferase EHMT: ehmt2, ehmt1a; [histone H3]-lysine4 N-trimethyltransferase SETD1: setd1ba, setd1a, setd1bb; [histone H3]-lysine36 N-trimethyltransferase: setd2; [histone H3]-lysine36 N-dimethyltransferase NSD2: nsd2; [histone H3]-lysine4 N-dimethyltransferase / [histone H3]-lysine27 N-dimethyltransferase: nsd3; [histone H3]-lysine4/36 N-trimethyltransferase SMYD: smyd1b, smyd2b, smyd3, smyd2a; [histone H3]-lysine79 N-trimethyltransferase: dot1l; [histone H4]-N-methyl-L-lysine20 N-methyltransferase: kmt5b (130088183), kmt5c (130097241); [histone H3]-lysine27 N-trimethyltransferase EZH2: ezh2; [histone H3]-lysine9 N-trimethyltransferase PRDM2: prdm2b, prdm2a; [histone H3]-lysine36 N-dimethyltransferase SETMAR: setmar; [histone H3]-lysine4 N-trimethyltransferase MLL4: kmt2bb, kmt2ba; [histone H3]-lysine36 N-dimethyltransferase NSD1: nsd1b, nsd1a; [histone H3]-lysine27 N-trimethyltransferase EZH1: ezh1; [histone H3]-lysine9 N-trimethyltransferase SETDB2: setdb2; calmodulin-lysine N-methyltransferase: camkmt; [histone H3]-lysine4 N-trimethyltransferase PRDM7/9: prdm9.
Protein N6,N6-dimethyl-L-lysine <=> Protein N6,N6,N6-trimethyl-L-lysine. S-Adenosyl-L-methionine + Protein N6,N6-dimethyl-L-lysine <=> S-Adenosyl-L-homocysteine + Protein N6,N6,N6-trimethyl-L-lysine (R04867, EC 2.1.1.354, 2.1.1.355, 2.1.1.356, 2.1.1.359, 2.1.1.360, 2.1.1.366, 2.1.1.60). Catalysed by [histone H3]-lysine4 N-trimethyltransferase ASH1L: ash1l; [histone H3]-lysine4 N-trimethyltransferase MLL1: kmt2a; [histone H3]-lysine4 N-trimethyltransferase MLL2: kmt2d; [histone H3]-lysine4 N-trimethyltransferase MLL3: kmt2ca, kmt2cb; [histone H3]-lysine4 N-trimethyltransferase MLL5: kmt2e; [histone H3]-lysine9 N-trimethyltransferase SUV39H: suv39h1b, suv39h1a; [histone H3]-lysine9 N-trimethyltransferase EHMT: ehmt2, ehmt1a; [histone H3]-N6,N6-dimethyl-lysine9 N-methyltransferase: setdb1a (130070813), setdb1b (130101819); [histone H3]-lysine4 N-trimethyltransferase SETD1: setd1ba, setd1a, setd1bb; [histone H3]-lysine36 N-trimethyltransferase: setd2; [histone H3]-lysine36 N-dimethyltransferase NSD2: nsd2; [histone H3]-lysine4 N-dimethyltransferase / [histone H3]-lysine27 N-dimethyltransferase: nsd3; [histone H3]-lysine4/36 N-trimethyltransferase SMYD: smyd1b, smyd2b, smyd3, smyd2a; [histone H3]-lysine79 N-trimethyltransferase: dot1l; [histone H3]-lysine27 N-trimethyltransferase EZH2: ezh2; [histone H3]-lysine9 N-trimethyltransferase PRDM2: prdm2b, prdm2a; [histone H3]-lysine4 N-trimethyltransferase MLL4: kmt2bb, kmt2ba; [histone H3]-lysine36 N-dimethyltransferase NSD1: nsd1b, nsd1a; [histone H3]-lysine27 N-trimethyltransferase EZH1: ezh1; [histone H3]-lysine9 N-trimethyltransferase SETDB2: setdb2; calmodulin-lysine N-methyltransferase: camkmt; [histone H3]-lysine4 N-trimethyltransferase PRDM7/9: prdm9.
Glutaminyl-tRNA <=> L-Glutamyl-tRNA(Gln). Glutaminyl-tRNA + L-Glutamate + Orthophosphate + ADP <=> L-Glutamyl-tRNA(Gln) + L-Glutamine + ATP + H2O (R03905, EC 6.3.5.7). Catalysed by aspartyl-tRNA(Asn)/glutamyl-tRNA(Gln) amidotransferase subunit A: qrsl1 (130073464); aspartyl-tRNA(Asn)/glutamyl-tRNA(Gln) amidotransferase subunit B: gatb (130099400); aspartyl-tRNA(Asn)/glutamyl-tRNA(Gln) amidotransferase subunit C: gatc (130097124).
Chondroitin <=> Dermatan (R04104, EC 5.1.3.19). Catalysed by chondroitin-glucuronate 5-epimerase: dse (130084616), dsela (130089350), 130103406.
3-Hydroxyisovaleryl-CoA <=> 3-Methylcrotonyl-CoA. 3-Hydroxyisovaleryl-CoA <=> 3-Methylcrotonyl-CoA + H2O (R04137, EC 4.2.1.17). Catalysed by enoyl-CoA hydratase: echs1; enoyl-CoA hydratase / 3-hydroxyacyl-CoA dehydrogenase / 3,2-trans-enoyl-CoA isomerase: ehhadh; enoyl-CoA hydratase / long-chain 3-hydroxyacyl-CoA dehydrogenase: hadhab, hadhaa.
2-Acyl-1-alkyl-sn-glycero-3-phosphate <=> 1-Alkyl-2-acylglycerol. 2-Acyl-1-alkyl-sn-glycero-3-phosphate + H2O <=> 1-Alkyl-2-acylglycerol + Orthophosphate (R04162, EC 3.1.3.4). Catalysed by phospholipid phosphatase: ppap2d, plpp1b, plpp1a, plpp2b, plpp3, plpp2a.
Globoside <=> alpha-D-Galactosyl-(1->4)-beta-D-galactosyl-(1->4)-beta-D-glucosyl-(1<->1)-ceramide. alpha-D-Galactosyl-(1->4)-beta-D-galactosyl-(1->4)-beta-D-glucosyl-(1<->1)-ceramide + N-Acetyl-D-galactosamine <=> Globoside + H2O (R04184, EC 3.2.1.52). Catalysed by hexosaminidase: hexb, hexa.
alpha-D-Galactosyl-(1->4)-beta-D-galactosyl-(1->4)-beta-D-glucosyl-(1<->1)-ceramide <=> Lactosylceramide. alpha-D-Galactosyl-(1->4)-beta-D-galactosyl-(1->4)-beta-D-glucosyl-(1<->1)-ceramide + H2O <=> D-Galactose + Lactosylceramide (R03618, EC 3.2.1.22). Catalysed by alpha-galactosidase: gla.
(2S,3S)-3-Hydroxy-2-methylbutanoyl-CoA <=> 2-Methylacetoacetyl-CoA. (2S,3S)-3-Hydroxy-2-methylbutanoyl-CoA + NAD+ <=> 2-Methylacetoacetyl-CoA + NADH + H+ (R04203, EC 1.1.1.178, 1.1.1.35). Catalysed by 3-hydroxyacyl-CoA dehydrogenase: hadh; enoyl-CoA hydratase / 3-hydroxyacyl-CoA dehydrogenase / 3,2-trans-enoyl-CoA isomerase: ehhadh; 3-hydroxyacyl-CoA dehydrogenase / 3-hydroxy-2-methylbutyryl-CoA dehydrogenase: hsd17b10 (130081712).
(2S,3S)-3-Hydroxy-2-methylbutanoyl-CoA <=> 2-Methylbut-2-enoyl-CoA. (2S,3S)-3-Hydroxy-2-methylbutanoyl-CoA <=> 2-Methylbut-2-enoyl-CoA + H2O (R04204, EC 4.2.1.17). Catalysed by enoyl-CoA hydratase: echs1; enoyl-CoA hydratase / 3-hydroxyacyl-CoA dehydrogenase / 3,2-trans-enoyl-CoA isomerase: ehhadh; enoyl-CoA hydratase / long-chain 3-hydroxyacyl-CoA dehydrogenase: hadhab, hadhaa.
2-Methylbut-2-enoyl-CoA <=> (S)-2-Methylbutanoyl-CoA. (S)-2-Methylbutanoyl-CoA + Acceptor <=> 2-Methylbut-2-enoyl-CoA + Reduced acceptor (R03172, EC 1.3.8.1, 1.3.8.5, 1.3.8.7). Catalysed by butyryl-CoA dehydrogenase: acads; acyl-CoA dehydrogenase: acadm; short-chain 2-methylacyl-CoA dehydrogenase: acadsb.
2-Aminoethylphosphonate <=> CMP-2-aminoethylphosphonate. CTP + 2-Aminoethylphosphonate <=> Diphosphate + CMP-2-aminoethylphosphonate (R04247, EC 2.7.7.14). Catalysed by ethanolamine-phosphate cytidylyltransferase: pcyt2.
CMP-2-aminoethylphosphonate <=> Diacylglyceryl-2-aminoethylphosphonate. CMP-2-aminoethylphosphonate + 1,2-Diacyl-sn-glycerol <=> CMP + Diacylglyceryl-2-aminoethylphosphonate (R04920, EC 2.7.8.1). Catalysed by ethanolaminephosphotransferase: selenoi; choline/ethanolamine phosphotransferase: cept1b, cept1a.
trans-3-Hydroxy-L-proline <=> 1-Pyrroline-2-carboxylate. trans-3-Hydroxy-L-proline <=> 1-Pyrroline-2-carboxylate + H2O (R04374, EC 4.2.1.77). Catalysed by trans-L-3-hydroxyproline dehydratase: 130097539.
1-(1-Alkenyl)-sn-glycero-3-phosphoethanolamine <=> O-1-Alk-1-enyl-2-acyl-sn-glycero-3-phosphoethanolamine. Acyl-CoA + 1-(1-Alkenyl)-sn-glycero-3-phosphoethanolamine <=> CoA + O-1-Alk-1-enyl-2-acyl-sn-glycero-3-phosphoethanolamine (R04413, EC 2.3.1.121). Catalysed by lysophospholipid acyltransferase: lpcat4.
O-1-Alk-1-enyl-2-acyl-sn-glycero-3-phosphoethanolamine <=> 1-Alkyl-2-acylglycerophosphoethanolamine. 1-Alkyl-2-acylglycerophosphoethanolamine + 2 Ferrocytochrome b5 + Oxygen + 2 H+ <=> O-1-Alk-1-enyl-2-acyl-sn-glycero-3-phosphoethanolamine + 2 Ferricytochrome b5 + 2 H2O (R04571, EC 1.14.19.77). Catalysed by plasmanylethanolamine desaturase: peds1b (130071755), peds1a (130087556).
O-1-Alk-1-enyl-2-acyl-sn-glycero-3-phosphoethanolamine <=> 1-Alkenyl-2-acylglycerol. O-1-Alk-1-enyl-2-acyl-sn-glycero-3-phosphoethanolamine + CMP <=> 1-Alkenyl-2-acylglycerol + CDP-ethanolamine (R07384, EC 2.7.8.1). Catalysed by ethanolaminephosphotransferase: selenoi; choline/ethanolamine phosphotransferase: cept1b, cept1a.
O-1-Alk-1-enyl-2-acyl-sn-glycero-3-phosphoethanolamine <=> 2-Acyl-1-(1-alkenyl)-sn-glycero-3-phosphate. O-1-Alk-1-enyl-2-acyl-sn-glycero-3-phosphoethanolamine + H2O <=> 2-Acyl-1-(1-alkenyl)-sn-glycero-3-phosphate + Ethanolamine (R07385, EC 3.1.4.4). Catalysed by phospholipase D1/2: pld1a, pld2, pld1b, si:ch211-168k14.2; phospholipase D3/4: pld3, 130085686.
Phosphatidylinositol-3,4,5-trisphosphate <=> 1-Phosphatidyl-D-myo-inositol 4,5-bisphosphate. Phosphatidylinositol-3,4,5-trisphosphate + H2O <=> 1-Phosphatidyl-D-myo-inositol 4,5-bisphosphate + Orthophosphate (R04513, EC 3.1.3.67). Catalysed by phosphatidylinositol-3,4,5-trisphosphate 3-phosphatase and dual-specificity protein phosphatase PTEN: ptenb, ptena.
Phosphatidylinositol-3,4,5-trisphosphate <=> 1-Phosphatidyl-D-myo-inositol 4,5-bisphosphate. ATP + 1-Phosphatidyl-D-myo-inositol 4,5-bisphosphate <=> ADP + Phosphatidylinositol-3,4,5-trisphosphate (R04545, EC 2.7.1.153). Catalysed by phosphatidylinositol-4,5-bisphosphate 3-kinase catalytic subunit alpha/beta/delta: pik3cd (130074061), pik3ca (130083550), pik3cb (130104548); phosphatidylinositol-4,5-bisphosphate 3-kinase catalytic subunit gamma: pik3cg (130080046).
N-Acetyl-D-galactosaminyl-(N-acetylneuraminyl)-D-galactosyl-D-glucosylceramide <=> GM3. N-Acetyl-D-galactosaminyl-(N-acetylneuraminyl)-D-galactosyl-D-glucosylceramide + H2O <=> GM3 + N-Acetyl-D-galactosamine (R04586, EC 3.2.1.52). Catalysed by hexosaminidase: hexb, hexa.
GM3 <=> Lactosylceramide. Lactosylceramide + N-Acetylneuraminate <=> GM3 + H2O (R03491, EC 3.2.1.18). Catalysed by sialidase-1: 130087762, neu1; sialidase-2/3/4: neu3.1, 130096550, neu4, 130099514.
5-Hydroxyindoleacetaldehyde <=> 5-Hydroxyindoleacetate. 5-Hydroxyindoleacetaldehyde + NAD+ + H2O <=> 5-Hydroxyindoleacetate + H+ + NADH (R04903, EC 1.2.1.3). Catalysed by aldehyde dehydrogenase (NAD+): 130069090, aldh3a2b, aldh3a1, aldh3a2a, aldh16a1; aldehyde dehydrogenase family 9 member A1: aldh9a1a.1, aldh9a1b; aldehyde dehydrogenase family 7 member A1: aldh7a1.
5-Hydroxyindoleacetaldehyde <=> 5-Hydroxyindoleacetate. 5-Hydroxyindoleacetaldehyde + Oxygen + H2O <=> 5-Hydroxyindoleacetate + Hydrogen peroxide (R04904, EC 1.2.3.1). Catalysed by aldehyde oxidase: aox5, aox6.
5-Hydroxykynurenamine <=> 4,6-Dihydroxyquinoline. 5-Hydroxykynurenamine + H2O + Oxygen <=> 4,6-Dihydroxyquinoline + Ammonia + Hydrogen peroxide + H2O (R04908, EC 1.4.3.4). Catalysed by monoamine oxidase: maoa, si:ch211-127i16.2.
5-Hydroxykynurenamine <=> 5-Hydroxykynurenine. 5-Hydroxykynurenamine + CO2 <=> 5-Hydroxykynurenine (R04909, EC 4.1.1.28). Catalysed by aromatic-L-amino-acid/L-tryptophan decarboxylase: ddc.
Se-Methyl-L-selenocysteine <=> Methaneselenol. Se-Methyl-L-selenocysteine + H2O <=> Pyruvate + Ammonia + Methaneselenol (R09366, EC 4.4.1.1, 4.4.1.13). Catalysed by kynurenine---oxoglutarate transaminase / cysteine-S-conjugate beta-lyase / glutamine---phenylpyruvate transaminase: kyat1, 130081262; cystathionine gamma-lyase: cth, 130087593.
L-Selenocystathionine <=> Selenohomocysteine. L-Selenocystathionine + H2O <=> Selenohomocysteine + Ammonia + Pyruvate (R04941, EC 4.4.1.13). Catalysed by kynurenine---oxoglutarate transaminase / cysteine-S-conjugate beta-lyase / glutamine---phenylpyruvate transaminase: kyat1, 130081262.
Selenohomocysteine <=> L-Selenomethionine. Selenohomocysteine + 5-Methyltetrahydropteroyltri-L-glutamate <=> L-Selenomethionine + Tetrahydropteroyltri-L-glutamate (R09365, EC 2.1.1.13). Catalysed by 5-methyltetrahydrofolate--homocysteine methyltransferase: mtr.
L-Selenomethionine <=> Methaneselenol. L-Selenomethionine + H2O <=> Methaneselenol + Ammonia + 2-Oxobutanoate (R04770, EC 4.4.1.1). Catalysed by cystathionine gamma-lyase: cth, 130087593.
L-Selenomethionine <=> Selenomethionyl-tRNA(Met). ATP + L-Selenomethionine + tRNA(Met) <=> AMP + Diphosphate + Selenomethionyl-tRNA(Met) (R04773, EC 6.1.1.10). Catalysed by methionyl-tRNA synthetase: 130079651.
D-Urobilinogen <=> Bilirubin beta-diglucuronide. Bilirubin beta-diglucuronide + 2 H2O + 3 Reduced acceptor <=> D-Urobilinogen + 2 D-Glucuronate + 3 Acceptor (R04979, EC 3.2.1.31). Catalysed by beta-glucuronidase: gusb.
GA2 <=> Lactosylceramide. GA2 + H2O <=> Lactosylceramide + N-Acetyl-D-galactosamine (R03492, EC 3.2.1.52). Catalysed by hexosaminidase: hexb, hexa.
trans-3-Chloroacrylic acid <=> trans-3-Chloroallyl aldehyde. trans-3-Chloroallyl aldehyde + H2O <=> trans-3-Chloroacrylic acid + 2 H+ (R05237, EC 1.2.1.3). Catalysed by aldehyde dehydrogenase (NAD+): 130069090, aldh3a2b, aldh3a1, aldh3a2a, aldh16a1.
